A KEGG organism pathway
Organism: Rhizobium etli bv. mimosae IE4771 (Prokaryotes > Bacteria > Alphaproteobacteria > Rhizobium)
Derived from the reference map by orthology, which does not show that the pathway is active here.

Reaction sequence 1 (genes listed for only part of it):
(1) GTP => 2,5-Diamino-6-(5-phospho-D-ribosylamino)pyrimidin-4(3H)-one. GTP + 4 H2O <=> Formate + 2,5-Diamino-6-(5-phospho-D-ribosylamino)pyrimidin-4(3H)-one + 2 Orthophosphate (R00425, EC 3.5.4.25). Catalysed by 3,4-dihydroxy 2-butanone 4-phosphate synthase / GTP cyclohydrolase II: ribBA (IE4771_CH00987).
(2) 2,5-Diamino-6-(5-phospho-D-ribosylamino)pyrimidin-4(3H)-one => 5-Amino-6-(5'-phosphoribosylamino)uracil. 2,5-Diamino-6-(5-phospho-D-ribosylamino)pyrimidin-4(3H)-one + H2O <=> 5-Amino-6-(5'-phosphoribosylamino)uracil + Ammonia (R03459, EC 3.5.4.26). Catalysed by diaminohydroxyphosphoribosylaminopyrimidine deaminase / 5-amino-6-(5-phosphoribosylamino)uracil reductase: IE4771_CH01565.
(3) 5-Amino-6-(5'-phosphoribosylamino)uracil => 5-Amino-6-(5'-phospho-D-ribitylamino)uracil. 5-Amino-6-(5'-phospho-D-ribitylamino)uracil + NADP+ <=> 5-Amino-6-(5'-phosphoribosylamino)uracil + NADPH + H+ (R03458, EC 1.1.1.193). Catalysed by diaminohydroxyphosphoribosylaminopyrimidine deaminase / 5-amino-6-(5-phosphoribosylamino)uracil reductase: IE4771_CH01565.
(4) 5-Amino-6-(5'-phospho-D-ribitylamino)uracil => 5-Amino-6-(1-D-ribitylamino)uracil. Reaction R07280. No gene is listed for this step.
(5) New starting compound: D-Ribulose 5-phosphate => L-3,4-Dihydroxybutan-2-one 4-phosphate. D-Ribulose 5-phosphate <=> L-3,4-Dihydroxybutan-2-one 4-phosphate + Formate (R07281, EC 4.1.99.12). Catalysed by 3,4-dihydroxy 2-butanone 4-phosphate synthase: ribB (IE4771_PA00149); 3,4-dihydroxy 2-butanone 4-phosphate synthase / GTP cyclohydrolase II: ribBA.
(6) 5-Amino-6-(1-D-ribitylamino)uracil + L-3,4-Dihydroxybutan-2-one 4-phosphate => 6,7-Dimethyl-8-(D-ribityl)lumazine. 5-Amino-6-(1-D-ribitylamino)uracil + L-3,4-Dihydroxybutan-2-one 4-phosphate <=> 6,7-Dimethyl-8-(D-ribityl)lumazine + 2 H2O + Orthophosphate (R04457, EC 2.5.1.78). Catalysed by 6,7-dimethyl-8-ribityllumazine synthase: ribH-2 (IE4771_CH02849), ribH-1 (IE4771_CH01577).
(7) 6,7-Dimethyl-8-(D-ribityl)lumazine => Riboflavin. 2 6,7-Dimethyl-8-(D-ribityl)lumazine <=> Riboflavin + 5-Amino-6-(1-D-ribitylamino)uracil (R00066, EC 2.5.1.9). Catalysed by riboflavin synthase: ribE (IE4771_CH01566).
(8) Riboflavin => FMN. ATP + Riboflavin <=> ADP + FMN (R00549, EC 2.7.1.26). Catalysed by riboflavin kinase / FMN adenylyltransferase: ribF (IE4771_CH00865).
(9) FMN => FAD. ATP + FMN <=> Diphosphate + FAD (R00161, EC 2.7.7.2). Catalysed by riboflavin kinase / FMN adenylyltransferase: ribF.

Further reactions:
FMN => Reduced FMN. Reduced FMN + NAD+ <=> FMN + NADH + H+ (R05705, EC 1.5.1.36). Catalysed by flavin-dependent trigonelline monooxygenase, reductase component: IE4771_PE00026.
Reduced FMN => Dimethylbenzimidazole. Reduced FMN + Oxygen <=> Dimethylbenzimidazole + D-Erythrose 4-phosphate + H2O (R09083, EC 1.13.11.79). Catalysed by 5,6-dimethylbenzimidazole synthase: bluB (IE4771_CH02490).
FMN => Reduced FMN. Reduced FMN + NADP+ <=> FMN + NADPH + H+ (R05706, EC 1.5.1.38). Catalysed by FMN reductase: IE4771_PA00150, msuE-1 (IE4771_PB00334), msuE-2 (IE4771_PE00011), msuE-3 (IE4771_PE00152).
FAD => FADH2. FADH2 + NAD+ <=> FAD + NADH + H+ (R09748, EC 1.5.1.36). Catalysed by flavin-dependent trigonelline monooxygenase, reductase component: IE4771_PE00026.
Prenol => Dimethylallyl phosphate. Prenol + ATP <=> Dimethylallyl phosphate + ADP (R12897, EC 2.7.1.-). Catalysed by hydroxyethylthiazole kinase: thiM (IE4771_PC00273).

The pathway described above: Riboflavin metabolism - Rhizobium etli bv. mimosae IE4771
KEGG pathway rei00740
Class: Metabolism > Metabolism of cofactors and vitamins
